A KEGG organism pathway
Organism: Ralstonia solanacearum PSI07 (Prokaryotes > Bacteria > Betaproteobacteria > Ralstonia) (part 2 of 2)
Derived from the reference map by orthology, which does not show that the pathway is active here.

[Reaction sequence 14 (genes listed for only part of it)]
Step 9: Enoylpimeloyl-[acp] methyl ester => Pimeloyl-[acyl-carrier protein] methyl ester. Enoylpimeloyl-[acp] methyl ester + NADPH + H+ <=> Pimeloyl-[acyl-carrier protein] methyl ester + NADP+ (R10122, EC 1.3.1.10). Catalysed by enoyl-[acyl-carrier protein] reductase I: fabI.
Step 10: Pimeloyl-[acyl-carrier protein] methyl ester => Pimeloyl-[acyl-carrier protein]. Reaction R09725. No gene is listed for this step.

[Reaction sequence 15 (genes listed for only part of it)]
Step 1: Uroporphyrinogen III => Precorrin 2. 2 S-Adenosyl-L-methionine + Uroporphyrinogen III <=> 2 S-Adenosyl-L-homocysteine + Precorrin 2 (R03194, EC 2.1.1.107). Catalysed by uroporphyrin-III C-methyltransferase: cysG (RPSI07_1054); uroporphyrinogen III methyltransferase / synthase: RPSI07_1116.
Step 2: Precorrin 2 => Sirohydrochlorin. Reaction R03947. No gene is listed for this step.
Step 3: Sirohydrochlorin => Cobalt-sirohydrochlorin. Sirohydrochlorin + Cobalt ion <=> Cobalt-sirohydrochlorin + 2 H+ (R05807, EC 4.99.1.3). Catalysed by sirohydrochlorin cobaltochelatase: cbiX (RPSI07_1056).
Step 4: Cobalt-sirohydrochlorin => Cobalt-factor III. Cobalt-sirohydrochlorin + S-Adenosyl-L-methionine <=> Cobalt-factor III + S-Adenosyl-L-homocysteine (R05808, EC 2.1.1.151). Catalysed by precorrin-2/cobalt-factor-2 C20-methyltransferase: RPSI07_mp0505.
Step 5: Cobalt-factor III => Cobalt-precorrin 4. Reaction R11580. No gene is listed for this step.
Step 6: Cobalt-precorrin 4 => Cobalt-precorrin 5A. Cobalt-precorrin 4 + S-Adenosyl-L-methionine <=> Cobalt-precorrin 5A + S-Adenosyl-L-homocysteine (R05810, EC 2.1.1.271). Catalysed by precorrin-4/cobalt-precorrin-4 C11-methyltransferase: cobM (RPSI07_mp0504).
Step 7: Cobalt-precorrin 5A => Cobalt-precorrin 5B. Cobalt-precorrin 5A + H2O <=> Cobalt-precorrin 5B + Acetaldehyde (R07772, EC 3.7.1.12). Catalysed by cobalt-precorrin 5A hydrolase: cbiG (RPSI07_mp0503).
Step 8: Cobalt-precorrin 5B => Cobalt-precorrin 6. Cobalt-precorrin 5B + S-Adenosyl-L-methionine <=> Cobalt-precorrin 6 + S-Adenosyl-L-homocysteine (R07773, EC 2.1.1.195). Catalysed by cobalt-precorrin-5B (C1)-methyltransferase: RPSI07_mp0506.
Step 9: Cobalt-precorrin 6 => Cobalt-dihydro-precorrin 6. Reaction R05812. No gene is listed for this step.
Step 10: Cobalt-dihydro-precorrin 6 => Cobalt-precorrin 7. Reaction R07774. No gene is listed for this step.
Step 11: Cobalt-precorrin 7 => Cobalt-precorrin 8. Cobalt-precorrin 7 + S-Adenosyl-L-methionine <=> Cobalt-precorrin 8 + S-Adenosyl-L-homocysteine (R07775, EC 2.1.1.289). Catalysed by cobalt-precorrin-7 (C5)-methyltransferase: RPSI07_mp0508.
Step 12: Cobalt-precorrin 8 <=> Cobyrinate (R05814, EC 5.4.99.60). Catalysed by precorrin-8X/cobalt-precorrin-8 methylmutase: RPSI07_mp0507.
Step 13: Cobyrinate => Cob(II)yrinate a,c diamide. Cobyrinate + 2 L-Glutamine + 2 ATP + 2 H2O <=> Cob(II)yrinate a,c diamide + 2 L-Glutamate + 2 ADP + 2 Orthophosphate (R05815, EC 6.3.5.11). Catalysed by cobyrinic acid a,c-diamide synthase: cobB (RPSI07_mp0499).

[Reaction sequence 16 (genes listed for only part of it)]
Step 1: GTP => 2,5-Diamino-6-(5-phospho-D-ribosylamino)pyrimidin-4(3H)-one. GTP + 4 H2O <=> Formate + 2,5-Diamino-6-(5-phospho-D-ribosylamino)pyrimidin-4(3H)-one + 2 Orthophosphate (R00425, EC 3.5.4.25). Catalysed by 3,4-dihydroxy 2-butanone 4-phosphate synthase / GTP cyclohydrolase II: ribAB (RPSI07_2625).
Step 2: 2,5-Diamino-6-(5-phospho-D-ribosylamino)pyrimidin-4(3H)-one => 5-Amino-6-(5'-phosphoribosylamino)uracil. 2,5-Diamino-6-(5-phospho-D-ribosylamino)pyrimidin-4(3H)-one + H2O <=> 5-Amino-6-(5'-phosphoribosylamino)uracil + Ammonia (R03459, EC 3.5.4.26). Catalysed by diaminohydroxyphosphoribosylaminopyrimidine deaminase / 5-amino-6-(5-phosphoribosylamino)uracil reductase: ribD (RPSI07_2623).
Step 3: 5-Amino-6-(5'-phosphoribosylamino)uracil => 5-Amino-6-(5'-phospho-D-ribitylamino)uracil. 5-Amino-6-(5'-phospho-D-ribitylamino)uracil + NADP+ <=> 5-Amino-6-(5'-phosphoribosylamino)uracil + NADPH + H+ (R03458, EC 1.1.1.193). Catalysed by diaminohydroxyphosphoribosylaminopyrimidine deaminase / 5-amino-6-(5-phosphoribosylamino)uracil reductase: ribD.
Step 4: 5-Amino-6-(5'-phospho-D-ribitylamino)uracil => 5-Amino-6-(1-D-ribitylamino)uracil. Reaction R07280. No gene is listed for this step.
Step 5: New starting compound: D-Ribulose 5-phosphate => L-3,4-Dihydroxybutan-2-one 4-phosphate. D-Ribulose 5-phosphate <=> L-3,4-Dihydroxybutan-2-one 4-phosphate + Formate (R07281, EC 4.1.99.12). Catalysed by 3,4-dihydroxy 2-butanone 4-phosphate synthase: ribB (RPSI07_mp1221); 3,4-dihydroxy 2-butanone 4-phosphate synthase / GTP cyclohydrolase II: ribAB.
Step 6: 5-Amino-6-(1-D-ribitylamino)uracil + L-3,4-Dihydroxybutan-2-one 4-phosphate => 6,7-Dimethyl-8-(D-ribityl)lumazine. 5-Amino-6-(1-D-ribitylamino)uracil + L-3,4-Dihydroxybutan-2-one 4-phosphate <=> 6,7-Dimethyl-8-(D-ribityl)lumazine + 2 H2O + Orthophosphate (R04457, EC 2.5.1.78). Catalysed by 6,7-dimethyl-8-ribityllumazine synthase: ribE (RPSI07_2626).
Step 7: 6,7-Dimethyl-8-(D-ribityl)lumazine => Riboflavin. 2 6,7-Dimethyl-8-(D-ribityl)lumazine <=> Riboflavin + 5-Amino-6-(1-D-ribitylamino)uracil (R00066, EC 2.5.1.9). Catalysed by riboflavin synthase: ribC (RPSI07_2624).
Step 8: Riboflavin => FMN. ATP + Riboflavin <=> ADP + FMN (R00549, EC 2.7.1.26). Catalysed by riboflavin kinase / FMN adenylyltransferase: ribF (RPSI07_1017).
Step 9: FMN => FAD. ATP + FMN <=> Diphosphate + FAD (R00161, EC 2.7.7.2). Catalysed by riboflavin kinase / FMN adenylyltransferase: ribF.

[Reaction sequence 17 (genes listed for only part of it)]
Step 1: Chorismate <=> 4-Hydroxybenzoate. Reaction R01302 (RPSI07_0729), as in step 1 of reaction sequence 4.
Step 2: 4-Hydroxybenzoate + all-trans-Polyprenyl diphosphate => 4-Hydroxy-3-polyprenylbenzoate. Reaction R05000 (ubiA), as in step 2 of reaction sequence 4.
Step 3: 4-Hydroxy-3-polyprenylbenzoate => 2-Polyprenylphenol. Reaction R04985 (ubiD, ubiX), as in step 3 of reaction sequence 4.
Step 4: 2-Polyprenylphenol => 2-Polyprenyl-6-hydroxyphenol. Reaction R08768. No gene is listed for this step.
Step 5: 2-Polyprenyl-6-hydroxyphenol => 2-Polyprenyl-6-methoxyphenol. Reaction R08769 (ubiG), as in step 5 of reaction sequence 4.
Step 6: 2-Polyprenyl-6-methoxyphenol => 2-Methoxy-6-all-trans-polyprenyl-1,4-benzoquinol. 2-Polyprenyl-6-methoxyphenol + Oxygen <=> 2-Methoxy-6-all-trans-polyprenyl-1,4-benzoquinol + H2O (R12658, EC 1.14.13.-). Catalysed by 2-octaprenyl-6-methoxyphenol hydroxylase: ubiH (RPSI07_2856).
Step 7: 2-Methoxy-6-all-trans-polyprenyl-1,4-benzoquinol => 5-Methoxy-2-methyl-3-(all-trans-polyprenyl)benzene-1,4-diol. Reaction R09737 (ubiE), as in step 7 of reaction sequence 4.
Step 8: 5-Methoxy-2-methyl-3-(all-trans-polyprenyl)benzene-1,4-diol => 3-Demethylubiquinol. 5-Methoxy-2-methyl-3-(all-trans-polyprenyl)benzene-1,4-diol + Reduced acceptor + Oxygen <=> 3-Demethylubiquinol + Acceptor + H2O (R12067, EC 1.14.99.60). Catalysed by 3-demethoxyubiquinol 3-hydroxylase: RPSI07_0652.
Step 9: 3-Demethylubiquinol => Ubiquinol. Reaction R12657 (ubiG), as in step 9 of reaction sequence 4.

[Reaction sequence 18]
Step 1: L-Glutamine => Carbamoyl phosphate. 2 ATP + L-Glutamine + HCO3- + H2O <=> 2 ADP + Orthophosphate + L-Glutamate + Carbamoyl phosphate (R00575, EC 6.3.5.5). Catalysed by carbamoyl-phosphate synthase large subunit: carB (RPSI07_1562); carbamoyl-phosphate synthase small subunit: carA (RPSI07_1560).
Step 2: Carbamoyl phosphate => N-Carbamoyl-L-aspartate. Carbamoyl phosphate + L-Aspartate <=> Orthophosphate + N-Carbamoyl-L-aspartate (R01397, EC 2.1.3.2). Catalysed by aspartate carbamoyltransferase catalytic subunit: pyrB (RPSI07_2673).
Step 3: N-Carbamoyl-L-aspartate => (S)-Dihydroorotate. (S)-Dihydroorotate + H2O <=> N-Carbamoyl-L-aspartate (R01993, EC 3.5.2.3). Catalysed by dihydroorotase: pyrC (RPSI07_2672), pyrC (RPSI07_2880).
Step 4: (S)-Dihydroorotate => Orotate. (S)-Dihydroorotate + Quinone <=> Orotate + Hydroquinone (R01868, EC 1.3.5.2). Catalysed by dihydroorotate dehydrogenase: pyrD (RPSI07_1711).
Step 5: Orotate + 5-Phospho-alpha-D-ribose 1-diphosphate => Orotidine 5'-phosphate. Orotidine 5'-phosphate + Diphosphate <=> Orotate + 5-Phospho-alpha-D-ribose 1-diphosphate (R01870, EC 2.4.2.10). Catalysed by orotate phosphoribosyltransferase: pyrE (RPSI07_3242).
Step 6: Orotidine 5'-phosphate => UMP. Orotidine 5'-phosphate <=> UMP + CO2 (R00965, EC 4.1.1.23). Catalysed by orotidine-5'-phosphate decarboxylase: pyrF (RPSI07_0737).

[Reaction sequence 19 (genes listed for only part of it)]
Step 1: L-Tryptophan => L-Formylkynurenine. L-Tryptophan + Oxygen <=> L-Formylkynurenine (R00678, EC 1.13.11.11). Catalysed by tryptophan 2,3-dioxygenase: RPSI07_2582.
Step 2: L-Formylkynurenine => L-Kynurenine. L-Formylkynurenine + H2O <=> Formate + L-Kynurenine (R01959, EC 3.5.1.9). Catalysed by arylformamidase: RPSI07_2580.
Step 3: L-Kynurenine => 3-Hydroxy-L-kynurenine. Reaction R01960. No gene is listed for this step.
Step 4: 3-Hydroxy-L-kynurenine => 3-Hydroxyanthranilate. 3-Hydroxy-L-kynurenine + H2O <=> 3-Hydroxyanthranilate + L-Alanine (R02668, EC 3.7.1.3). Catalysed by kynureninase: RPSI07_2581.
Step 5: 3-Hydroxyanthranilate => 2-Amino-3-carboxymuconate semialdehyde. Reaction R02665. No gene is listed for this step.
Step 6: 2-Amino-3-carboxymuconate semialdehyde => Quinolinate. Quinolinate + H2O <=> 2-Amino-3-carboxymuconate semialdehyde (R04293). Non-enzymatic.
Step 7: Quinolinate => Nicotinate D-ribonucleotide. Reaction R03348 (nadC), as in step 3 of reaction sequence 5.
Step 8: Nicotinate D-ribonucleotide => Deamino-NAD+. Reaction R03005 (nadD), as in step 4 of reaction sequence 5.
Step 9: Deamino-NAD+ => NAD+. Reaction R00257 (RPSI07_1127), as in step 5 of reaction sequence 5.

[Reaction sequence 20 (genes listed for only part of it)]
Step 1: Sulfur-carrier protein => Adenylyl-[sulfur-carrier protein]. Reaction R07459. No gene is listed for this step.
Step 2: Adenylyl-[sulfur-carrier protein] => Thiocarboxy-[sulfur-carrier protein]. Reaction R07461. No gene is listed for this step.
Step 3: New starting compound: Glycine => Iminoglycine. Glycine + Oxygen <=> Iminoglycine + Hydrogen peroxide (R07463, EC 1.4.3.19). Catalysed by glycine oxidase: thiO (RPSI07_3271).
Step 4: 1-Deoxy-D-xylulose 5-phosphate + Iminoglycine + Thiocarboxy-[sulfur-carrier protein] => 2-[(2R,5Z)-2-Carboxy-4-methylthiazol-5(2H)-ylidene]ethyl phosphate. 1-Deoxy-D-xylulose 5-phosphate + Iminoglycine + Thiocarboxy-[sulfur-carrier protein] <=> 2-[(2R,5Z)-2-Carboxy-4-methylthiazol-5(2H)-ylidene]ethyl phosphate + Sulfur-carrier protein + 2 H2O (R10247, EC 2.8.1.10). Catalysed by thiazole synthase: thiG (RPSI07_3273).
Step 5: 2-[(2R,5Z)-2-Carboxy-4-methylthiazol-5(2H)-ylidene]ethyl phosphate => 2-(2-Carboxy-4-methylthiazol-5-yl)ethyl phosphate. Reaction R09977. No gene is listed for this step.
Step 6: New starting compound: Aminoimidazole ribotide => 4-Amino-2-methyl-5-(phosphooxymethyl)pyrimidine. Aminoimidazole ribotide + S-Adenosyl-L-methionine <=> 4-Amino-2-methyl-5-(phosphooxymethyl)pyrimidine + 5'-Deoxyadenosine + L-Methionine + Formate + CO (R03472, EC 4.1.99.17). Catalysed by phosphomethylpyrimidine synthase: thiC (RPSI07_3270).
Step 7: 4-Amino-2-methyl-5-(phosphooxymethyl)pyrimidine => 4-Amino-5-hydroxymethyl-2-methylpyrimidine diphosphate. ATP + 4-Amino-2-methyl-5-(phosphooxymethyl)pyrimidine <=> ADP + 4-Amino-5-hydroxymethyl-2-methylpyrimidine diphosphate (R04509, EC 2.7.4.7). Catalysed by hydroxymethylpyrimidine/phosphomethylpyrimidine kinase: thiD (RPSI07_3277).
Step 8: 4-Amino-5-hydroxymethyl-2-methylpyrimidine diphosphate + 2-(2-Carboxy-4-methylthiazol-5-yl)ethyl phosphate => Thiamin monophosphate. 4-Amino-5-hydroxymethyl-2-methylpyrimidine diphosphate + 2-(2-Carboxy-4-methylthiazol-5-yl)ethyl phosphate <=> Thiamin monophosphate + Diphosphate + CO2 (R10712, EC 2.5.1.3). Catalysed by thiamine-phosphate pyrophosphorylase: thiE (RPSI07_3274).
Step 9: Thiamin monophosphate => Thiamin diphosphate. ATP + Thiamin monophosphate <=> ADP + Thiamin diphosphate (R00617, EC 2.7.4.16). Catalysed by thiamine-monophosphate kinase: thiL (RPSI07_0741).

[Reaction sequence 21 (genes listed for only part of it)]
Step 1: D-Erythrose 4-phosphate <=> 4-Phospho-D-erythronate. Reaction R01825. No gene is listed for this step.
Step 2: 4-Phospho-D-erythronate <=> 2-Oxo-3-hydroxy-4-phosphobutanoate. Reaction R04210. No gene is listed for this step.
Step 3: 2-Oxo-3-hydroxy-4-phosphobutanoate <=> O-Phospho-4-hydroxy-L-threonine. O-Phospho-4-hydroxy-L-threonine + 2-Oxoglutarate <=> 2-Oxo-3-hydroxy-4-phosphobutanoate + L-Glutamate (R05085, EC 2.6.1.52). Catalysed by phosphoserine aminotransferase: serC (RPSI07_2481).
Step 4: O-Phospho-4-hydroxy-L-threonine => 2-Amino-3-oxo-4-phosphonooxybutyrate. O-Phospho-4-hydroxy-L-threonine + NAD+ <=> 2-Amino-3-oxo-4-phosphonooxybutyrate + NADH + H+ (R05681, EC 1.1.1.262). Catalysed by 4-hydroxythreonine-4-phosphate dehydrogenase: pdxA (RPSI07_2847).
Step 5: 2-Amino-3-oxo-4-phosphonooxybutyrate => 3-Amino-2-oxopropyl phosphate. 2-Amino-3-oxo-4-phosphonooxybutyrate <=> 3-Amino-2-oxopropyl phosphate + CO2 (R07406, EC 1.1.1.262). Catalysed by 4-hydroxythreonine-4-phosphate dehydrogenase: pdxA.
Step 6: 3-Amino-2-oxopropyl phosphate => Pyridoxine phosphate. 3-Amino-2-oxopropyl phosphate + 1-Deoxy-D-xylulose 5-phosphate <=> Pyridoxine phosphate + Orthophosphate + 2 H2O (R05838, EC 2.6.99.2). Catalysed by pyridoxine 5-phosphate synthase: pdxJ (RPSI07_2326).
Step 7: Pyridoxine phosphate => Pyridoxal phosphate. Pyridoxine phosphate + Oxygen <=> Hydrogen peroxide + Pyridoxal phosphate (R00278, EC 1.4.3.5). Catalysed by pyridoxamine 5'-phosphate oxidase: pdxH (RPSI07_2573), pdxH (RPSI07_mp0579).

[Reaction sequence 22 (genes listed for only part of it)]
Step 1: Tetrahydrofolate => 5,10-Methylenetetrahydrofolate. 5,10-Methylenetetrahydrofolate + Glycine + H2O <=> Tetrahydrofolate + L-Serine (R00945, EC 2.1.2.1). Catalysed by glycine hydroxymethyltransferase: glyA (RPSI07_2609).
Step 2: 5,10-Methylenetetrahydrofolate <=> 5,10-Methenyltetrahydrofolate. 5,10-Methylenetetrahydrofolate + NADP+ <=> 5,10-Methenyltetrahydrofolate + NADPH (R01220, EC 1.5.1.5). Catalysed by methylenetetrahydrofolate dehydrogenase (NADP+) / methenyltetrahydrofolate cyclohydrolase: folD (RPSI07_1686).
Step 3: 5,10-Methenyltetrahydrofolate <=> 10-Formyltetrahydrofolate. 5,10-Methenyltetrahydrofolate + H2O <=> 10-Formyltetrahydrofolate + H+ (R01655, EC 3.5.4.9). Catalysed by methylenetetrahydrofolate dehydrogenase (NADP+) / methenyltetrahydrofolate cyclohydrolase: folD.
Step 4: 10-Formyltetrahydrofolate => Tetrahydrofolate. Reaction R00943. No gene is listed for this step.

[Further reactions]
* Precorrin 2 => Precorrin 3A. S-Adenosyl-L-methionine + Precorrin 2 <=> S-Adenosyl-L-homocysteine + Precorrin 3A + H+ (R03948, EC 2.1.1.130). Catalysed by precorrin-2/cobalt-factor-2 C20-methyltransferase: RPSI07_mp0505.
* Precorrin 4 => Precorrin 5. S-Adenosyl-L-methionine + Precorrin 4 <=> S-Adenosyl-L-homocysteine + Precorrin 5 (R05181, EC 2.1.1.133). Catalysed by precorrin-4/cobalt-precorrin-4 C11-methyltransferase: cobM.
* Precorrin 8X <=> Hydrogenobyrinate (R05177, EC 5.4.99.61). Catalysed by precorrin-8X/cobalt-precorrin-8 methylmutase: RPSI07_mp0507.
* Hydrogenobyrinate => Hydrogenobyrinate a,c diamide. Hydrogenobyrinate + 2 L-Glutamine + 2 ATP + 2 H2O <=> Hydrogenobyrinate a,c diamide + 2 Orthophosphate + 2 L-Glutamate + 2 ADP (R05224, EC 6.3.5.9). Catalysed by cobyrinic acid a,c-diamide synthase: cobB.
* Hydrogenobyrinate a,c diamide => Cob(II)yrinate a,c diamide. Hydrogenobyrinate a,c diamide + Cobalt ion + ATP + H2O <=> Cob(II)yrinate a,c diamide + Orthophosphate + ADP + H+ (R05227, EC 6.6.1.2). Catalysed by cobaltochelatase CobN: RPSI07_mp0510.
* Demethylmenaquinol => Menaquinol. Demethylmenaquinol + S-Adenosyl-L-methionine <=> Menaquinol + S-Adenosyl-L-homocysteine (R09736, EC 2.1.1.163). Catalysed by demethylmenaquinone methyltransferase / 2-methoxy-6-polyprenyl-1,4-benzoquinol methylase: ubiE.
* Coproporphyrin III => Fe-coproporphyrin III. Fe-coproporphyrin III + 2 H+ <=> Coproporphyrin III + Fe2+ (R11329, EC 4.99.1.9). Catalysed by protoporphyrin/coproporphyrin ferrochelatase: hemH.
* D-Glucose 1-phosphate => UDP-glucose. UTP + D-Glucose 1-phosphate <=> Diphosphate + UDP-glucose (R00289, EC 2.7.7.9). Catalysed by UTP--glucose-1-phosphate uridylyltransferase: galU (RPSI07_1185), galU (RPSI07_mp0007).
* UDP-glucose => UDP-glucuronate. UDP-glucose + H2O + 2 NAD+ <=> UDP-glucuronate + 2 NADH + 2 H+ (R00286, EC 1.1.1.22). Catalysed by UDPglucose 6-dehydrogenase: ugd (RPSI07_2471).
* Thiamin monophosphate => Thiamine. Thiamin monophosphate + H2O <=> Thiamine + Orthophosphate (R02135, EC 3.1.3.1). Catalysed by alkaline phosphatase: RPSI07_3279, RPSI07_3280.
* (2R)-O-Phospho-3-sulfolactate => (2R)-3-Sulfolactate. (2R)-O-Phospho-3-sulfolactate + H2O <=> (2R)-3-Sulfolactate + Orthophosphate (R05789, EC 3.1.3.71). Catalysed by 2-phosphosulfolactate phosphatase: RPSI07_2092.
* 3-Aminopropanal => beta-Alanine. 3-Aminopropanal + NAD+ + H2O <=> beta-Alanine + NADH + H+ (R00904, EC 1.2.1.3). Catalysed by aldehyde dehydrogenase (NAD+): RPSI07_1122, RPSI07_1913, betB (RPSI07_mp1039).
* 8-Amino-7-(carboxyamino)nonanoate => Dethiobiotin. 8-Amino-7-(carboxyamino)nonanoate + ATP <=> Dethiobiotin + ADP + Orthophosphate (R12934, EC 6.3.3.3). Catalysed by dethiobiotin synthetase: bioD.
* Chorismate => 4-Amino-4-deoxychorismate. Chorismate + L-Glutamine <=> 4-Amino-4-deoxychorismate + L-Glutamate (R01716, EC 2.6.1.85). Catalysed by para-aminobenzoate synthetase / 4-amino-4-deoxychorismate lyase: RPSI07_0884.
* 4-Amino-4-deoxychorismate => 4-Aminobenzoate. 4-Amino-4-deoxychorismate <=> 4-Aminobenzoate + Pyruvate (R05553, EC 4.1.3.38). Catalysed by para-aminobenzoate synthetase / 4-amino-4-deoxychorismate lyase: RPSI07_0884.
* Phylloquinone => Phylloquinol. Phylloquinone + NADH + H+ <=> Phylloquinol + NAD+ (R03816, EC 1.6.5.2). Catalysed by NAD(P)H dehydrogenase (quinone): RPSI07_1216, wrbA (RPSI07_1647), RPSI07_mp0943; NAD(P)H dehydrogenase (quinone): RPSI07_mp0789.
* Heme => Heme O. Heme + H2O + trans,trans-Farnesyl diphosphate <=> Heme O + Diphosphate (R07411, EC 2.5.1.141). Catalysed by heme o synthase: ctaB (RPSI07_3037).
* Heme O => Heme A. Heme O + H2O + 2 Acceptor <=> Heme A + 2 Reduced acceptor (R07412, EC 1.17.99.9). Catalysed by heme a synthase: ctaA (RPSI07_3038).
* GTP => 7,8-Dihydroneopterin 3'-triphosphate. GTP + H2O <=> 7,8-Dihydroneopterin 3'-triphosphate + Formate (R00424, EC 3.5.4.16). Catalysed by GTP cyclohydrolase IB: RPSI07_1202.
* 7,8-Dihydroneopterin 3'-triphosphate => 6-Pyruvoyltetrahydropterin. 7,8-Dihydroneopterin 3'-triphosphate <=> 6-Pyruvoyltetrahydropterin + Triphosphate (R04286, EC 4.2.3.12). Catalysed by 6-pyruvoyltetrahydropterin/6-carboxytetrahydropterin synthase: RPSI07_1919.
* 4-Methyl-5-(2-phosphooxyethyl)thiazole + 4-Amino-5-hydroxymethyl-2-methylpyrimidine diphosphate => Thiamin monophosphate. 4-Amino-5-hydroxymethyl-2-methylpyrimidine diphosphate + 4-Methyl-5-(2-phosphooxyethyl)thiazole <=> Diphosphate + Thiamin monophosphate (R03223, EC 2.5.1.3). Catalysed by thiamine-phosphate pyrophosphorylase: thiE.
* Menaquinone => Menaquinol. Menaquinone + H+ + NADH <=> Menaquinol + NAD+ (R02964, EC 1.6.5.2). Catalysed by NAD(P)H dehydrogenase (quinone): RPSI07_1216, wrbA, RPSI07_mp0943; NAD(P)H dehydrogenase (quinone): RPSI07_mp0789.
* NAD+ => NADP+. ATP + NAD+ <=> ADP + NADP+ (R00104, EC 2.7.1.23). Catalysed by NAD+ kinase: ppnK (RPSI07_0867).
* Dihydrofolate <=> Folate. Dihydrofolate + NAD+ <=> Folate + NADH + H+ (R02235, EC 1.5.1.3). Catalysed by dihydrofolate reductase: folA.
* Folate => Tetrahydrofolate. Tetrahydrofolate + 2 NAD+ <=> Folate + 2 NADH + 2 H+ (R00937, EC 1.5.1.3). Catalysed by dihydrofolate reductase: folA.
* Tetrahydrofolate <=> THF-L-glutamate. ATP + Tetrahydrofolate + L-Glutamate <=> ADP + Orthophosphate + THF-L-glutamate (R00942, EC 6.3.2.17). Catalysed by dihydrofolate synthase / folylpolyglutamate synthase: folC.
* Folate => Tetrahydrofolate. Tetrahydrofolate + 2 NADP+ <=> Folate + 2 NADPH + 2 H+ (R00940, EC 1.5.1.3). Catalysed by dihydrofolate reductase: folA.
* Dihydrofolate <=> Folate. Dihydrofolate + NADP+ <=> Folate + NADPH + H+ (R02236, EC 1.5.1.3). Catalysed by dihydrofolate reductase: folA.
* 4-Amino-5-hydroxymethyl-2-methylpyrimidine => 4-Amino-2-methyl-5-(phosphooxymethyl)pyrimidine. ATP + 4-Amino-5-hydroxymethyl-2-methylpyrimidine <=> ADP + 4-Amino-2-methyl-5-(phosphooxymethyl)pyrimidine (R03471, EC 2.7.1.49). Catalysed by hydroxymethylpyrimidine/phosphomethylpyrimidine kinase: thiD.
* Enzyme N6-(dihydrolipoyl)lysine <=> Enzyme N6-(lipoyl)lysine. Enzyme N6-(dihydrolipoyl)lysine + NAD+ <=> Enzyme N6-(lipoyl)lysine + NADH + H+ (R07618, EC 1.8.1.4). Catalysed by dihydrolipoyl dehydrogenase: pdhL (RPSI07_1693), lpdA (RPSI07_2094).
* L-Methionine => S-Adenosyl-L-methionine. Orthophosphate + Diphosphate + S-Adenosyl-L-methionine <=> ATP + L-Methionine + H2O (R00177, EC 2.5.1.6). Catalysed by S-adenosylmethionine synthetase: metK (RPSI07_3247).
* Nicotinamide => Nicotinate. Nicotinamide + H2O <=> Nicotinate + Ammonia (R01268, EC 3.5.1.19). Catalysed by nicotinamidase/pyrazinamidase: pncA (RPSI07_1803).
* Nicotinate => Nicotinate D-ribonucleotide. Nicotinate D-ribonucleotide + Diphosphate + ADP + Orthophosphate <=> Nicotinate + 5-Phospho-alpha-D-ribose 1-diphosphate + ATP + H2O + H+ (R01724, EC 6.3.4.21). Catalysed by nicotinate phosphoribosyltransferase: pncB (RPSI07_2363).
* Cob(I)alamin => Cobamide coenzyme. ATP + Cob(I)alamin <=> Triphosphate + Cobamide coenzyme (R01492, EC 2.5.1.17). Catalysed by cob(I)alamin adenosyltransferase: RPSI07_0852; cob(I)alamin adenosyltransferase: cobO.
* 3-(4-Hydroxyphenyl)pyruvate => Homogentisate. 3-(4-Hydroxyphenyl)pyruvate + Oxygen <=> Homogentisate + CO2 (R02521, EC 1.13.11.27). Catalysed by 4-hydroxyphenylpyruvate dioxygenase: hpd (RPSI07_0384), RPSI07_0406, RPSI07_1325.
* L-Cysteine => [Enzyme]-S-sulfanylcysteine. [Enzyme]-cysteine + L-Cysteine <=> [Enzyme]-S-sulfanylcysteine + L-Alanine (R07460, EC 2.8.1.7). Catalysed by cysteine desulfurase: iscS (RPSI07_2376).
* Reduced FMN => Dimethylbenzimidazole. Reduced FMN + Oxygen <=> Dimethylbenzimidazole + D-Erythrose 4-phosphate + H2O (R09083, EC 1.13.11.79). Catalysed by 5,6-dimethylbenzimidazole synthase: RPSI07_mp0498.
* 7,8-Dihydrobiopterin => Tetrahydrobiopterin. Tetrahydrobiopterin + NADP+ <=> 7,8-Dihydrobiopterin + NADPH + H+ (R11765, EC 1.5.1.3). Catalysed by dihydrofolate reductase: folA.
* THF-polyglutamate <=> THF-polyglutamate. ATP + THF-polyglutamate(n) + L-Glutamate <=> ADP + Orthophosphate + THF-polyglutamate(n+1) (R04241, EC 6.3.2.17). Catalysed by dihydrofolate synthase / folylpolyglutamate synthase: folC.

[Other genes on the map]
* RPSI07_mp1518: conserved hypothethical protein [K24843]

This pathway is Biosynthesis of cofactors - Ralstonia solanacearum PSI07.
KEGG pathway rsl01240

[Modules complete in this genome]
* Tetrahydrofolate biosynthesis, GTP => THF (M00126)
* Adenine ribonucleotide biosynthesis, IMP => ADP,ATP (M00049)
* Pyrimidine ribonucleotide biosynthesis, UMP => UDP/UTP,CDP/CTP (M00052)
* NAD biosynthesis, aspartate => quinolinate => NAD (M00115)
* Glutathione biosynthesis, glutamate => glutathione (M00118)
* Pantothenate biosynthesis, valine/L-aspartate => pantothenate (M00119)
* Coenzyme A biosynthesis, pantothenate => CoA (M00120)
* Heme biosynthesis, plants and bacteria, glutamate => heme (M00121)
* Cobalamin biosynthesis, cobyrinate a,c-diamide => cobalamin (M00122)
* Biotin biosynthesis, pimeloyl-ACP/CoA => biotin (M00123)
* Lipoic acid biosynthesis, plants and bacteria, octanoyl-ACP => dihydrolipoyl-E2/H (M00881)
* Molybdenum cofactor biosynthesis, GTP => molybdenum cofactor (M00880)
* Ubiquinone biosynthesis, O2-independent, prokaryotes, chorismate (+ polyprenyl-PP) => ubiquinol (M00989)
